ModelinRefCondition_sqdg161_c (bgoli/cbmpy-dev): Alternate Carbon Metabolism
Organism: an organism or community that the file does not name
19 reactions.
The model file names no subsystems; reactions are grouped by the subsystem or pathway that their identifiers have in BiGG, VMH, KEGG or MetaCyc, so a group may be only a fragment of its pathway.

1. UDPglucose--hexose-1-phosphate uridylyltransferase, EC 2.7.7.12
   alpha-D-Galactose 1-phosphate + UDPglucose <-> UDPgalactose + D-Glucose 1-phosphate  (cytosol)

2. phosphoglucomutase, EC 5.4.2.2, 5.4.2.5, 5.4.2.8
   D-Glucose 1-phosphate <-> D-Glucose 6-phosphate  (cytosol)

3. UDPglucose 4-epimerase, EC 5.1.3.2
   UDPglucose <-> UDPgalactose  (cytosol)

4. lacaldehyde reductase (S-propane-1,2-diol forming), EC 1.1.1.77
   H+ + NADH + L-Lactaldehyde <-> NAD+ + (S)-Propane-1,2-diol  (cytosol)

5. D-fructokinase // D-fructose(D-mannose)kinase // fructokinase // fructokinase (phosphorylating), EC 2.7.1.1, 2.7.1.4
   ATP + D-Fructose -> ADP + H+ + D-Fructose 6-phosphate  (cytosol)

6. mannose-6-phosphate isomerase, EC 5.3.1.8
   D-Mannose 6-phosphate <-> D-Fructose 6-phosphate  (cytosol)

7. phosphopentomutase, EC 5.4.2, 5.4.2.2, 5.4.2.7
   alpha-D-Ribose 1-phosphate <-> alpha-D-Ribose 5-phosphate  (cytosol)

8. Phosphoglycolate phosphatase, EC 3.1.3.18
   H2O + 2-Phosphoglycolate -> Phosphate + Glycolate  (cytosol)

9. phosphomannomutase, EC 5.4.2.8
   D-Mannose 1-phosphate <-> D-Mannose 6-phosphate  (cytosol)

10. Deoxyribokinase, EC 2.7.1.15
   ATP + Deoxyribose -> ADP + H+ + 2-Deoxy-D-ribose 5-phosphate  (cytosol)

11. deoxyribose-phosphate aldolase, EC 4.1.2.4
   2-Deoxy-D-ribose 5-phosphate -> Acetaldehyde + Glyceraldehyde 3-phosphate  (cytosol)

12. alcohol dehydrogenase (glycerol), EC 1.1.1.21, 1.1.1.72
   H+ + NADH + D-Glyceraldehyde <-> NAD+ + Glycerol  (cytosol)

13. Glycerol dehydrogenase, EC 1.1.1.6
   NAD+ + Glycerol -> H+ + NADH + Dihydroxyacetone  (cytosol)

14. glycerol kinase, EC 2.7.1.30
   ATP + Glycerol -> ADP + H+ + Glycerol 3-phosphate  (cytosol)

15. glycerol-3-phosphate dehydrogenase (NAD), EC 1.1.1.94
   NAD+ + Glycerol 3-phosphate <-> H+ + NADH + Dihydroxyacetone phosphate  (cytosol)

16. Phosphofructokinase (2), EC 2.7.1.11, 2.7.1.144, 2.7.1.56
   ATP + D-Tagatose 6-phosphate -> ADP + H+ + D-Tagatose 1,6-biphosphate  (cytosol)

17. Cytidine hydrolase, EC 3.2.2.3, 3.2.2.8
   H2O + Cytidine -> Cytosine + D-Ribose  (cytosol)

18. ribokinase, EC 2.7.1.15
   ATP + D-Ribose -> ADP + H+ + alpha-D-Ribose 5-phosphate  (cytosol)

19. tartronate semialdehyde reductase, EC 1.1.1, 1.1.1.60
   H+ + NADH + 2-Hydroxy-3-oxopropanoate <-> NAD+ + (R)-Glycerate  (cytosol)